Retinol metabolism in Pectobacterium carotovorum subsp. carotovorum PCC21
Subsystem of Path2Models BMID000000142337, a genome-scale metabolic model of Pectobacterium carotovorum subsp. carotovorum PCC21. It holds 2 reactions and 1 gene.
The model assigns no subsystems; reactions are grouped by the KEGG pathway of their KEGG reaction, so a group may be only a fragment of its pathway. Arrows are two-way because the pipeline did not curate directions.

1. retinol:NAD+ oxidoreductase (MNXR4592_i), EC 1.1.1.1, 1.1.1.105
   H(+) + NADH(2-) + retinal ⇌ all-trans-retinol + NAD(+)  (intracellular)
   Genes: PCC21_016730

2. retinol: NADP+ oxidoreductase (MNXR4593_i), EC 1.1.1.-, 1.1.1.105, 1.1.1.300
   H(+) + retinal + NADPH ⇌ all-trans-retinol + NADP(+)  (intracellular)
   Genes: PCC21_016730